Pentose phosphate pathway in Lacticaseibacillus casei
Subsystem of Lactobacillus casei strain Lc1542 (Tjmoutinho/Lactobacillus), a genome-scale metabolic model of Lacticaseibacillus casei. It holds 18 reactions and 27 genes.
The model file names no subsystems; reactions are grouped by the subsystem or pathway that their identifiers have in BiGG, VMH, KEGG or MetaCyc, so a group may be only a fragment of its pathway.

1. beta-D-Glucose:NAD+ 1-oxoreductase, EC 1.1.1.118, 1.1.1.47
   NAD + beta-D-Glucose <=> NADH + H+ + Gluconolactone  (cytosol)
   Genes: 1582__SBML_DOT0SBML_DOT__peg_._2206 or 1582__SBML_DOT0SBML_DOT__peg_._2206

2. beta-D-Glucose:NADP+ 1-oxoreductase, EC 1.1.1.119, 1.1.1.47
   NADP + beta-D-Glucose <=> NADPH + H+ + Gluconolactone  (cytosol)
   Genes: 1582__SBML_DOT0SBML_DOT__peg_._2206 or 1582__SBML_DOT0SBML_DOT__peg_._2206

3. ATP:D-ribose 5-phosphotransferase, EC 2.7.1.15
   ATP + D-Ribose <=> ADP + H+ + ribose-5-phosphate  (cytosol)
   Genes: 1582__SBML_DOT0SBML_DOT__peg_._1009

4. ATP:D-ribose-5-phosphate diphosphotransferase, EC 2.7.6.1
   ATP + ribose-5-phosphate <=> AMP + H+ + PRPP  (cytosol)
   Genes: 1582__SBML_DOT0SBML_DOT__peg_._2714 or 1582__SBML_DOT0SBML_DOT__peg_._2960

5. D-Ribose 1,5-phosphomutase, EC 5.4.2.2, 5.4.2.7
   Ribose 1-phosphate <=> ribose-5-phosphate  (cytosol)
   Genes: 1582__SBML_DOT0SBML_DOT__peg_._1576 or (1582__SBML_DOT0SBML_DOT__peg_._107 or 1582__SBML_DOT0SBML_DOT__peg_._2299)

6. ATP:2-dehydro-3-deoxy-D-gluconate 6-phosphotransferase, EC 2.7.1.178, 2.7.1.45
   ATP + 2-keto-3-deoxygluconate <=> ADP + H+ + 2-Keto-3-deoxy-6-phosphogluconate  (cytosol)
   Genes: 1582__SBML_DOT0SBML_DOT__peg_._1373 or 1582__SBML_DOT0SBML_DOT__peg_._996

7. 2-dehydro-3-deoxy-D-gluconate-6-phosphate D-glyceraldehyde-3-phosphate-lyase, EC 4.1.2.-, 4.1.2.14
   2-Keto-3-deoxy-6-phosphogluconate <=> Pyruvate + Glyceraldehyde3-phosphate  (cytosol)
   Genes: (1582__SBML_DOT0SBML_DOT__peg_._1951 or 1582__SBML_DOT0SBML_DOT__peg_._722 or 1582__SBML_DOT0SBML_DOT__peg_._723 or 1582__SBML_DOT0SBML_DOT__peg_._765 or 1582__SBML_DOT0SBML_DOT__peg_._879) and (1582__SBML_DOT0SBML_DOT__peg_._1951 or 1582__SBML_DOT0SBML_DOT__peg_._765 or 1582__SBML_DOT0SBML_DOT__peg_._879)

8. sedoheptulose-7-phosphate:D-glyceraldehyde-3-phosphate glyceronetransferase, EC 2.2.1.2
   Glyceraldehyde3-phosphate + Sedoheptulose7-phosphate <=> D-fructose-6-phosphate + D-Erythrose4-phosphate  (cytosol)
   Genes: 1582__SBML_DOT0SBML_DOT__peg_._777

9. 2-deoxy-D-ribose-5-phosphate acetaldehyde-lyase (D-glyceraldehyde-3-phosphate-forming), EC 4.1.2.4
   deoxyribose-5-phosphate <=> Acetaldehyde + Glyceraldehyde3-phosphate  (cytosol)
   Genes: 1582__SBML_DOT0SBML_DOT__peg_._1577 or 1582__SBML_DOT0SBML_DOT__peg_._2751

10. ATP:(R)-glycerate 2-phosphotransferase, EC 2.7.1.-, 2.7.1.165, 2.7.1.31
   ATP + Glycerate <=> ADP + H+ + 2-Phospho-D-glycerate  (cytosol)
   Genes: 1582__SBML_DOT0SBML_DOT__peg_._1534

11. 2-Deoxy-D-ribose 1-phosphate 1,5-phosphomutase, EC 5.4.2.7
   deoxyribose-1-phosphate <=> deoxyribose-5-phosphate  (cytosol)
   Genes: 1582__SBML_DOT0SBML_DOT__peg_._1576

12. Deoxyribokinase, EC 2.7.1.15
   ADP + H+ + deoxyribose-5-phosphate <=> ATP + Thyminose  (cytosol)
   Genes: 1582__SBML_DOT0SBML_DOT__peg_._1009

13. ATP:D-Gluconate 6-phosphotransferase, EC 2.7.1.12
   ATP + GLCN <=> ADP + H+ + 6-Phospho-D-gluconate  (cytosol)
   Genes: 1582__SBML_DOT0SBML_DOT__peg_._617 or 1582__SBML_DOT0SBML_DOT__peg_._617

14. 6-Phospho-D-gluconate:NADP+ 2-oxidoreductase (decarboxylating), EC 1.1.1.351, 1.1.1.44
   NADP + 6-Phospho-D-gluconate => NADPH + CO2 + D-Ribulose5-phosphate  (cytosol)
   Genes: 1582__SBML_DOT0SBML_DOT__peg_._1159 or 1582__SBML_DOT0SBML_DOT__peg_._2887 or 1582__SBML_DOT0SBML_DOT__peg_._616

15. D-Ribulose-5-phosphate 3-epimerase, EC 5.1.3.1
   D-Ribulose5-phosphate <=> D-Xylulose5-phosphate  (cytosol)
   Genes: 1582__SBML_DOT0SBML_DOT__peg_._1219 or 1582__SBML_DOT0SBML_DOT__peg_._1613

16. D-Xylulose 5-phosphate D-glyceraldehyde-3-phosphate-lyase (adding phosphate; acetyl-phosphate-forming), EC 4.1.2.22, 4.1.2.9
   Phosphate + D-Xylulose5-phosphate => H2O + Glyceraldehyde3-phosphate + Acetylphosphate  (cytosol)
   Genes: 1582__SBML_DOT0SBML_DOT__peg_._554

17. beta-D-Glucose-6-phosphate:NADP+ 1-oxoreductase, EC 1.1.1.49
   NADP + beta-D-Glucose 6-phosphate <=> NADPH + H+ + 6-phospho-D-glucono-1-5-lactone  (cytosol)
   Genes: 1582__SBML_DOT0SBML_DOT__peg_._298

18. 6-Phospho-D-glucono-1,5-lactone lactonohydrolase, EC 3.1.1.31
   H2O + 6-phospho-D-glucono-1-5-lactone => H+ + 6-Phospho-D-gluconate  (cytosol)
   Genes: 1582__SBML_DOT0SBML_DOT__peg_._33